Pathway: Glycerophospholipid metabolism - Shewanella sp. W3-18-1
KEGG pathway shw00564
Organism: Shewanella sp. W3-18-1 (Prokaryotes > Bacteria > other Gammaproteobacteria > Shewanella)
Derived from the reference map by orthology, which does not show that the pathway is active here.
Class: Metabolism > Lipid metabolism

Phosphatidylethanolamine (PE) biosynthesis, PA => PS => PE (module M00093, complete in this genome)
1) Phosphatidate => CDP-diacylglycerol. CTP + Phosphatidate <=> Diphosphate + CDP-diacylglycerol (R01799, EC 2.7.7.41). Catalysed by phosphatidate cytidylyltransferase: Sputw3181_2750.
2) CDP-diacylglycerol => Phosphatidylserine. CDP-diacylglycerol + L-Serine <=> CMP + Phosphatidylserine (R01800, EC 2.7.8.8). Catalysed by CDP-diacylglycerol---serine O-phosphatidyltransferase: Sputw3181_1982; CDP-diacylglycerol---serine O-phosphatidyltransferase: Sputw3181_3139.
3) Phosphatidylserine => Phosphatidylethanolamine. Phosphatidylserine <=> Phosphatidylethanolamine + CO2 (R02055, EC 4.1.1.65). Catalysed by phosphatidylserine decarboxylase: Sputw3181_0652.

Further reactions
1,2-Diacyl-sn-glycerol => Phosphatidate. ATP + 1,2-Diacyl-sn-glycerol <=> ADP + Phosphatidate (R02240, EC 2.7.1.107). Catalysed by diacylglycerol kinase (ATP): Sputw3181_2278.
Phosphatidylcholine => 1-Acyl-sn-glycero-3-phosphocholine. Phosphatidylcholine + H2O <=> 1-Acyl-sn-glycero-3-phosphocholine + Fatty acid (R01315, EC 3.1.1.4). Catalysed by phospholipase A1/A2: Sputw3181_0900.
Phosphatidylcholine => 2-Acyl-sn-glycero-3-phosphocholine. Phosphatidylcholine + H2O <=> 2-Acyl-sn-glycero-3-phosphocholine + Fatty acid (R01316, EC 3.1.1.32). Catalysed by phospholipase A1/A2: Sputw3181_0900.
sn-Glycero-3-phosphocholine => sn-Glycerol 3-phosphate + Choline. sn-Glycero-3-phosphocholine + H2O <=> Choline + sn-Glycerol 3-phosphate (R01030, EC 3.1.4.46). Catalysed by glycerophosphoryl diester phosphodiesterase: Sputw3181_0649, Sputw3181_4006.
sn-Glycerol 3-phosphate <=> Glycerone phosphate. sn-Glycerol 3-phosphate + NAD+ <=> Glycerone phosphate + NADH + H+ (R00842, EC 1.1.1.94). Catalysed by glycerol-3-phosphate dehydrogenase (NAD(P)+): Sputw3181_4035.
1-Acyl-sn-glycerol 3-phosphate => Phosphatidate. Phosphatidate + CoA <=> 1-Acyl-sn-glycerol 3-phosphate + Acyl-CoA (R02241, EC 2.3.1.51). Catalysed by 1-acyl-sn-glycerol-3-phosphate acyltransferase: Sputw3181_0633.
sn-Glycerol 3-phosphate <=> Glycerone phosphate. sn-Glycerol 3-phosphate + NADP+ <=> Glycerone phosphate + NADPH + H+ (R00844, EC 1.1.1.94). Catalysed by glycerol-3-phosphate dehydrogenase (NAD(P)+): Sputw3181_4035.
sn-Glycerol 3-phosphate <=> Glycerone phosphate. sn-Glycerol 3-phosphate + FAD <=> Glycerone phosphate + FADH2 (R00848, EC 1.1.5.3). Catalysed by glycerol-3-phosphate dehydrogenase: Sputw3181_0890.
sn-Glycerol 3-phosphate => 1-Acyl-sn-glycerol 3-phosphate. sn-Glycerol 3-phosphate + Acyl-CoA <=> 1-Acyl-sn-glycerol 3-phosphate + CoA (R00851, EC 2.3.1.15). Catalysed by glycerol-3-phosphate O-acyltransferase: Sputw3181_0136.
sn-Glycerol 3-phosphate => 1-Acyl-sn-glycerol 3-phosphate. Acyl phosphate + sn-Glycerol 3-phosphate <=> 1-Acyl-sn-glycerol 3-phosphate + Orthophosphate (R12241, EC 2.3.1.275). Catalysed by acyl phosphate:glycerol-3-phosphate acyltransferase: Sputw3181_3055.
Phosphatidylserine => 2-Acyl-sn-glycero-3-phosphoserine. Phosphatidylserine + H2O <=> 2-Acyl-sn-glycero-3-phosphoserine + Fatty acid (R04034, EC 3.1.1.32). Catalysed by phospholipase A1/A2: Sputw3181_0900.
Phosphatidylethanolamine => 1-Acyl-sn-glycero-3-phosphoethanolamine. Phosphatidylethanolamine + H2O <=> 1-Acyl-sn-glycero-3-phosphoethanolamine + Fatty acid (R02053, EC 3.1.1.4). Catalysed by phospholipase A1/A2: Sputw3181_0900.
sn-Glycero-3-phosphoethanolamine => Ethanolamine + sn-Glycerol 3-phosphate. sn-Glycero-3-phosphoethanolamine + H2O <=> Ethanolamine + sn-Glycerol 3-phosphate (R01470, EC 3.1.4.46). Catalysed by glycerophosphoryl diester phosphodiesterase: Sputw3181_0649, Sputw3181_4006.
Phosphatidylethanolamine => 2-Acyl-sn-glycero-3-phosphoethanolamine. Phosphatidylethanolamine + H2O <=> 2-Acyl-sn-glycero-3-phosphoethanolamine + Fatty acid (R02054, EC 3.1.1.32). Catalysed by phospholipase A1/A2: Sputw3181_0900.
CDP-diacylglycerol => Phosphatidylglycerophosphate. CDP-diacylglycerol + sn-Glycerol 3-phosphate <=> CMP + Phosphatidylglycerophosphate (R01801, EC 2.7.8.5). Catalysed by CDP-diacylglycerol---glycerol-3-phosphate 3-phosphatidyltransferase: Sputw3181_2384.
Phosphatidylglycerophosphate => Phosphatidylglycerol. Phosphatidylglycerophosphate + H2O <=> Phosphatidylglycerol + Orthophosphate (R02029, EC 3.1.3.27). Catalysed by phosphatidylglycerophosphatase A: Sputw3181_1240; phosphatidylglycerophosphatase B: Sputw3181_3745.

Other genes on the map
Sputw3181_0036: alpha/beta hydrolase fold [K01048; EC 3.1.1.5]

Modules complete in this genome
Phosphatidylethanolamine (PE) biosynthesis, PA => PS => PE (M00093)
